Cardiolipin Biosynthesis CL(14:0/i-19:0/i-19:0/23:0) (PW205862)

Organism: Homo sapiens
Category: Metabolic

Description:
Cardiolipin (CL) is an important component of the inner mitochondrial membrane where it constitutes about 20% of the total lipid composition. It is essential for the optimal function of numerous enzymes that are involved in mitochondrial energy metabolism (Wikipedia). Cardiolipin biosynthesis occurs mainly in the mitochondria, but there also exists an alternative synthesis route for CDP-diacylglycerol that takes place in the endoplasmic reticulum. This second route may supplement this pathway. All membrane-localized enzymes are coloured dark green in the image. First, dihydroxyacetone phosphate (or glycerone phosphate) from glycolysis is used by the cytosolic enzyme glycerol-3-phosphate dehydrogenase [NAD(+)] to synthesize sn-glycerol 3-phosphate. Second, the mitochondrial outer membrane enzyme glycerol-3-phosphate acyltransferase esterifies an acyl-group to the sn-1 position of sn-glycerol 3-phosphate to form 1-acyl-sn-glycerol 3-phosphate (lysophosphatidic acid or LPA). Third, the enzyme 1-acyl-sn-glycerol-3-phosphate acyltransferase converts LPA into phosphatidic acid (PA or 1,2-diacyl-sn-glycerol 3-phosphate) by esterifying an acyl-group to the sn-2 position of the glycerol backbone. PA is then transferred to the inner mitochondrial membrane to continue cardiolipin synthesis. Fourth, magnesium-dependent phosphatidate cytidylyltransferase catalyzes the conversion of PA into CDP-diacylglycerol. Fifth, CDP-diacylglycerol--glycerol-3-phosphate 3-phosphatidyltransferase synthesizes phosphatidylglycerophosphate (PGP). Sixth, phosphatidylglycerophosphatase and protein-tyrosine phosphatase dephosphorylates PGP to form phosphatidylglycerol (PG). Last, cardiolipin synthase catalyzes the synthesis of cardiolipin by transferring a phosphatidyl group from a second CDP-diacylglycerol to PG. It requires a divalent metal cation cofactor.

References:
PMID 16678169, PMID 21173190, PMID 22409430, PMID 18238778, PMID 16460752